Cardiolipin Biosynthesis CL(10:0/14:1(11Z)/18:1(9Z)/20:1(11Z)) (SMP0003614, PW004412)

Organism: Saccharomyces cerevisiae
Category: Metabolic

Summary:
The biosynthesis of cardiolipin (CL) begins in the endoplasmic reticulum. Glycerone phosphate interacts with an NADPH resulting in the release of NADP and glycerol 3-phosphate. Glycerol 3-phosphate reacts with glycerol-3-phosphate O-acyltransferase resulting in the release of 1-acyl-sn-glycerol 3-phosphate (lysophosphatidic acid or LysoPA). The resulting compound reacts with an acyl-CoA via lysophosphatidate acyltransferase, resulting in the release of a phosphatidic acid (PA or 1,2-diacyl-sn-glycerol 3-phosphate). Phosphatidic acid is transported to the mitochondrial outer membrane. Once in, it gets transported into the mitochondrial inner membrane. The phosphatidic acid reacts with cytidine triphosphate through a phosphatidate cytidyltransferase resulting in the release of a CDP-diacylglycerol (CDP-DG). The resulting compound reacts with a glycerol 3-phosphate through a CDP-diacylglycerol-glycerol-3-phosphate 3-phosphatidyltransferase resulting in the release of cytidine monophosphate and phosphatidylglycerophosphate (PGP). PGP reacts with phosphatidylglycerophosphatase GEP4 resulting in the release of phosphatidylglycerol (PG). PG reacts with a CDP-DG through a cardiolipin synthase resulting in the release of CL and cytidine monophosphate. Cardiolipin remodelling begins with the removal of an acyl chain to form 1-monolysocardiolipin (1-MLCL) via the lipase Cld1p. This is followed by the enzyme Taz1p transferring an acyl chain from a phospholipid (e.g. phosphatidylcholine) to reform cardiolipin.

Steps:
1. Hydrogen Ion + Glycerone phosphate + NADPH => NADP + Glycerol 3-phosphate
2. (2E)-Hexadecenoyl-CoA + Glycerol 3-phosphate => Coenzyme A + 1-palmitoylglycerol 3-phosphate; enzyme: Glycerol-3-phosphate O-acyltransferase (GPT2, SCT1)
3. Palmityl-CoA + 1-palmitoylglycerol 3-phosphate => Coenzyme A + PA(10:0/14:1(11Z)); enzyme: oleoyl-CoA: lysophosphatidate acyltransferase (LOA1, ALE1, TGL4, SLC1, TGL5)
4. Transport: PA(10:0/14:1(11Z)) [Endoplasmic Reticulum] => PA(10:0/14:1(11Z)) [Mitochondrial Outer Membrane]; transporter: ERMES COMPLEX (MMM1, MDM12, MDM10, MDM34)
5. Transport: PA(10:0/14:1(11Z)) [Mitochondrial Outer Membrane] => PA(10:0/14:1(11Z)) [Inner Membrane]; transporter: Ups1/Mdm35p heterodimer (UPS1, MDM35)
6. Cytidine triphosphate + Hydrogen Ion + PA(10:0/14:1(11Z)) => CDP-DG(10:0/14:1(11Z)) + Pyrophosphate; enzyme: Phosphatidate cytidylyltransferase (CDS1, TAM41); EC 2.7.7.41
7. CDP-DG(10:0/14:1(11Z)) + Glycerol 3-phosphate => Cytidine monophosphate + PGP(16:0/16:0) + Hydrogen Ion; enzyme: CDP-diacylglycerol--glycerol-3-phosphate 3-phosphatidyltransferase (PGS1); EC 2.7.8.5
8. Water + PGP(16:0/16:0) => PG(16:0/16:0) + Phosphate; enzyme: Phosphatidylglycerophosphatase GEP4, mitochondrial (GEP4); EC 3.1.3.27
9. PG(16:0/16:0) + CDP-DG(18:1(9Z)/20:1(11Z)) => Cytidine monophosphate + CL(10:0/14:1(11Z)/18:1(9Z)/20:1(11Z)) + Hydrogen Ion; enzyme: Cardiolipin synthase (CMP-forming) (CRD1); EC 2.7.8.41
10. CL(10:0/14:1(11Z)/18:1(9Z)/20:1(11Z)) => CL(10:0/14:1(11Z)/18:1(9Z)/20:1(11Z)) (the change is not specified)
11. CL(10:0/14:1(11Z)/18:1(9Z)/20:1(11Z)) => 1-MLCL(0:0/16:0/16:0/16:0); enzyme: lipase Cldp1 (CENPK1137D_3078)
12. 1-MLCL(0:0/16:0/16:0/16:0) => 2-MLCL(16:0/16:0/16:0/0:0)
13. 2-MLCL(16:0/16:0/16:0/0:0) => 2-MLCL(16:0/16:0/16:0/0:0) (the change is not specified)
14. 2-MLCL(16:0/16:0/16:0/0:0) => CL(10:0/14:1(11Z)/18:1(9Z)/20:1(11Z)); enzyme: transacylase Taz1p (CENPK1137D_1833)

Proteins:
Glycerol-3-phosphate O-acyltransferase 2 (GPT2, P36148); Glycerol-3-phosphate O-acyltransferase 1 (SCT1, P32784); acyl-CoA:lyso-phospholipid acyltransferase (ALE1, Q08548); Probable 1-acyl-sn-glycerol-3-phosphate acyltransferase (SLC1, P33333); Lipase 4 (TGL4, P36165); Lysophosphatidic acid:oleoyl-CoA acyltransferase 1 (LOA1, Q06508); Lipase 5 (TGL5, Q12043); CDP-diacylglycerol--glycerol-3-phosphate 3-phosphatidyltransferase (PGS1, P25578); Phosphatidate cytidylyltransferase, mitochondrial (TAM41, P53230); Phosphatidylglycerophosphatase GEP4, mitochondrial (GEP4, P38812); Protein UPS1, mitochondrial (UPS1, Q05776); Mitochondrial distribution and morphology protein 34 (MDM34, P53083); Phosphatidate cytidylyltransferase (CDS1, P38221); Mitochondrial distribution and morphology protein 35 (MDM35, O60200); Maintenance of mitochondrial morphology protein 1 (MMM1, P41800); Mitochondrial distribution and morphology protein 10 (MDM10, P18409); Mitochondrial distribution and morphology protein 12 (MDM12, Q92328); Cardiolipin synthase (CMP-forming) (CRD1, Q07560); lipase Cldp1 (CENPK1137D_3078, N1P9W4); transacylase Taz1p (CENPK1137D_1833, N1NWI7)

Metabolites:
(2E)-Hexadecenoyl-CoA; 1-MLCL(0:0/16:0/16:0/16:0); 1-palmitoylglycerol 3-phosphate; 2-MLCL(16:0/16:0/16:0/0:0); CDP-DG(10:0/14:1(11Z)); CDP-DG(18:1(9Z)/20:1(11Z)); CL(10:0/14:1(11Z)/18:1(9Z)/20:1(11Z)); Coenzyme A; Cytidine monophosphate; Cytidine triphosphate; Glycerol 3-phosphate; Glycerone phosphate; Hydrogen Ion; NADP; NADPH; PA(10:0/14:1(11Z)); PG(16:0/16:0); PGP(16:0/16:0); Palmityl-CoA; Phosphate; Pyrophosphate; Water